Reactions with no subsystem in Homo sapiens (part 9 of 94)
Subsystem of ecHuman-GEM-isozyme (HanhanXioyoge/ECOMAP), a genome-scale metabolic model of Homo sapiens. It holds 22044 reactions and 1890 genes.

1978. ATP:deoxyadenosine 5'-phosphotransferase, EC 2.7.1.76
   ATP + deoxyadenosine -> ADP + dAMP + H+  (cytosol)
   Genes: ADA

1979. ATP:dAMP phosphotransferase (reversible), EC 2.7.4.11, 2.7.4.3
   ATP + dAMP -> ADP + dADP  (cytosol)
   Genes: AK2

1980. ATP:dADP phosphotransferase (reversible), EC 2.7.4.6
   ATP + dADP -> ADP + dATP  (cytosol)
   Genes: NME3

1981. ATP:dADP phosphotransferase, EC 2.7.4.6
   ADP + dATP -> ATP + dADP  (cytosol)
   Genes: NME3

1982. ATP:dADP phosphotransferase (reversible), EC 2.7.4.6
   ATP + dADP -> ADP + dATP  (cytosol)
   Genes: NME4

1983. ATP:dADP phosphotransferase, EC 2.7.4.6
   ADP + dATP -> ATP + dADP  (cytosol)
   Genes: NME4

1984. ATP:dADP phosphotransferase (reversible), EC 2.7.4.6
   ATP + dADP -> ADP + dATP  (cytosol)
   Genes: NME7

1985. ATP:dADP phosphotransferase, EC 2.7.4.6
   ADP + dATP -> ATP + dADP  (cytosol)
   Genes: NME7

1986. ATP:dADP phosphotransferase (reversible), EC 2.7.4.6
   ATP + dADP -> ADP + dATP  (cytosol)
   Genes: NME6

1987. ATP:dADP phosphotransferase, EC 2.7.4.6
   ADP + dATP -> ATP + dADP  (cytosol)
   Genes: NME6

1988. ATP:dADP phosphotransferase (reversible), EC 2.7.4.6
   ATP + dADP -> ADP + dATP  (cytosol)
   Genes: NME1

1989. ATP:dADP phosphotransferase, EC 2.7.4.6
   ADP + dATP -> ATP + dADP  (cytosol)
   Genes: NME1

1990. ATP:dADP phosphotransferase (reversible), EC 2.7.4.6
   ATP + dADP -> ADP + dATP  (cytosol)
   Genes: NME2

1991. ATP:dADP phosphotransferase, EC 2.7.4.6
   ADP + dATP -> ATP + dADP  (cytosol)
   Genes: NME2

1992. dATP:pyruvate 2-O-phosphotransferase, EC 2.7.1.40
   dADP + H+ + PEP -> dATP + pyruvate  (cytosol)
   Genes: PKM

1993. dATP:D-glucose 6-phosphotransferase, EC 2.7.1.1
   dATP + glucose -> dADP + glucose-6-phosphate + H+  (cytosol)
   Genes: HKDC1

1994. dATP:pyruvate 2-O-phosphotransferase, EC 2.7.1.40
   dADP + H+ + PEP -> dATP + pyruvate  (cytosol)
   Genes: PKLR

1995. dATP:D-glucose 6-phosphotransferase, EC 2.7.1.1
   dATP + glucose -> dADP + glucose-6-phosphate + H+  (cytosol)
   Genes: HK1

1996. ATP:dAMP phosphotransferase, EC 2.7.4.11, 2.7.4.3
   ADP + dADP -> ATP + dAMP  (cytosol)
   Genes: AK2

1997. ATP:dAMP phosphotransferase (reversible), EC 2.7.4.11, 2.7.4.3
   ATP + dAMP -> ADP + dADP  (cytosol)
   Genes: AK5

1998. ATP:dAMP phosphotransferase, EC 2.7.4.11, 2.7.4.3
   ADP + dADP -> ATP + dAMP  (cytosol)
   Genes: AK5

1999. ATP:dAMP phosphotransferase (reversible), EC 2.7.4.11, 2.7.4.3
   ATP + dAMP -> ADP + dADP  (cytosol)
   Genes: AK9

2000. ATP:dAMP phosphotransferase, EC 2.7.4.11, 2.7.4.3
   ADP + dADP -> ATP + dAMP  (cytosol)
   Genes: AK9

2001. ATP:dAMP phosphotransferase (reversible), EC 2.7.4.11, 2.7.4.3
   ATP + dAMP -> ADP + dADP  (cytosol)
   Genes: AK4

2002. ATP:dAMP phosphotransferase, EC 2.7.4.11, 2.7.4.3
   ADP + dADP -> ATP + dAMP  (cytosol)
   Genes: AK4

2003. ATP:dAMP phosphotransferase (reversible), EC 2.7.4.11, 2.7.4.3
   ATP + dAMP -> ADP + dADP  (cytosol)
   Genes: AK8

2004. ATP:dAMP phosphotransferase, EC 2.7.4.11, 2.7.4.3
   ADP + dADP -> ATP + dAMP  (cytosol)
   Genes: AK8

2005. ATP:dAMP phosphotransferase (reversible), EC 2.7.4.11, 2.7.4.3
   ATP + dAMP -> ADP + dADP  (cytosol)
   Genes: ACAD9

2006. ATP:dAMP phosphotransferase, EC 2.7.4.11, 2.7.4.3
   ADP + dADP -> ATP + dAMP  (cytosol)
   Genes: ACAD9

2007. ATP:dAMP phosphotransferase (reversible), EC 2.7.4.11, 2.7.4.3
   ATP + dAMP -> ADP + dADP  (cytosol)
   Genes: ACADVL

2008. ATP:dAMP phosphotransferase, EC 2.7.4.11, 2.7.4.3
   ADP + dADP -> ATP + dAMP  (cytosol)
   Genes: ACADVL

2009. ATP:dAMP phosphotransferase (reversible), EC 2.7.4.11, 2.7.4.3
   ATP + dAMP -> ADP + dADP  (cytosol)
   Genes: AK6

2010. ATP:dAMP phosphotransferase, EC 2.7.4.11, 2.7.4.3
   ADP + dADP -> ATP + dAMP  (cytosol)
   Genes: AK6

2011. ATP:dAMP phosphotransferase (reversible), EC 2.7.4.11, 2.7.4.3
   ATP + dAMP -> ADP + dADP  (cytosol)
   Genes: ACOX3

2012. ATP:dAMP phosphotransferase, EC 2.7.4.11, 2.7.4.3
   ADP + dADP -> ATP + dAMP  (cytosol)
   Genes: ACOX3

2013. ATP:dAMP phosphotransferase (reversible), EC 2.7.4.11, 2.7.4.3
   ATP + dAMP -> ADP + dADP  (cytosol)
   Genes: AK1

2014. ATP:dAMP phosphotransferase, EC 2.7.4.11, 2.7.4.3
   ADP + dADP -> ATP + dAMP  (cytosol)
   Genes: AK1

2015. ATP:dAMP phosphotransferase (reversible), EC 2.7.4.11, 2.7.4.3
   ATP + dAMP -> ADP + dADP  (cytosol)
   Genes: ACADM

2016. ATP:dAMP phosphotransferase, EC 2.7.4.11, 2.7.4.3
   ADP + dADP -> ATP + dAMP  (cytosol)
   Genes: ACADM

2017. ATP:dAMP phosphotransferase (reversible), EC 2.7.4.11, 2.7.4.3
   ATP + dAMP -> ADP + dADP  (cytosol)
   Genes: AK7

2018. ATP:dAMP phosphotransferase, EC 2.7.4.11, 2.7.4.3
   ADP + dADP -> ATP + dAMP  (cytosol)
   Genes: AK7

2019. ATP:dAMP phosphotransferase (reversible), EC 2.7.4.11, 2.7.4.3
   ATP + dAMP -> ADP + dADP  (cytosol)
   Genes: AK3

2020. ATP:dAMP phosphotransferase, EC 2.7.4.11, 2.7.4.3
   ADP + dADP -> ATP + dAMP  (cytosol)
   Genes: AK3

2021. ATP:dAMP phosphotransferase (reversible), EC 2.7.4.11, 2.7.4.3
   ATP + dAMP -> ADP + dADP  (cytosol)
   Genes: ACAD8

2022. ATP:dAMP phosphotransferase, EC 2.7.4.11, 2.7.4.3
   ADP + dADP -> ATP + dAMP  (cytosol)
   Genes: ACAD8

2023. 2'-deoxyadenosine 5'-monophosphate phosphohydrolase, EC 3.1.3.5
   dAMP + H2O -> deoxyadenosine + Pi  (cytosol)
   Genes: ACP3

2024. deoxyadenosine aminohydrolase, EC 3.5.4.4
   deoxyadenosine + H2O -> deoxyinosine + NH3  (cytosol)
   Genes: ADA2

2025. Deoxyinosine:orthophosphate ribosyltransferase (reversible), EC 2.4.2.1, 2.4.2.4
   deoxyinosine + Pi -> 2-deoxy-D-ribose-1-phosphate + hypoxanthine  (cytosol)
   Genes: PNP

2026. thymidine:phosphate deoxy-alpha-D-ribosyltransferase, EC 2.4.2.1, 2.4.2.4
   2-deoxy-D-ribose-1-phosphate + thymine -> Pi + thymidine  (cytosol)
   Genes: TYMP

2027. ATP:thymidine 5'-phosphotransferase, EC 2.7.1.21
   ATP + thymidine -> ADP + dTMP + H+  (cytosol)
   Genes: TK1

2028. thymidylate 5'-phosphohydrolase, EC 3.1.3.5, 3.1.3.35
   dTMP + H2O -> Pi + thymidine  (cytosol)
   Genes: ACP3

2029. thymidine:phosphate deoxy-alpha-D-ribosyltransferase (reversible), EC 2.4.2.1, 2.4.2.4
   Pi + thymidine -> 2-deoxy-D-ribose-1-phosphate + thymine  (cytosol)
   Genes: TYMP

2030. Deoxyguanosine:orthophosphate ribosyltransferase, EC 2.4.2.1, 2.4.2.4
   2-deoxy-D-ribose-1-phosphate + guanine -> deoxyguanosine + Pi  (cytosol)
   Genes: PNP

2031. ATP:deoxyguanosine 5'-phosphotransferase, EC 2.7.1.113
   ATP + deoxyguanosine -> ADP + dGMP + H+  (cytosol)
   Genes: DGUOK

2032. 2'-deoxyguanosine 5'-monophosphate phosphohydrolase, EC 3.1.3.5
   dGMP + H2O -> deoxyguanosine + Pi  (cytosol)
   Genes: ACP3

2033. Deoxyguanosine:orthophosphate ribosyltransferase (reversible), EC 2.4.2.1, 2.4.2.4
   deoxyguanosine + Pi -> 2-deoxy-D-ribose-1-phosphate + guanine  (cytosol)
   Genes: PNP

2034. deoxyuridine:orthophosphate 2-deoxy-D-ribosyltransferase, EC 2.4.2.3
   2-deoxy-D-ribose-1-phosphate + uracil -> deoxyuridine + Pi  (cytosol)
   Genes: UPP2

2035. ATP:deoxyuridine 5'-phosphotransferase, EC 2.7.1.21
   ATP + deoxyuridine -> ADP + dUMP + H+  (cytosol)
   Genes: TK1

2036. ATP:dUMP phosphotransferase (reversible), EC 2.7.4.9
   ATP + dUMP -> ADP + dUDP  (cytosol)
   Genes: DTYMK

2037. MAR03965, EC 3.6.1.23
   dUDP + H2O -> dUMP + H+ + Pi  (cytosol)
   Genes: DUT

2038. 2'-deoxyuridine 5'-monophosphate phosphohydrolase, EC 3.1.3.-
   dUMP + H2O -> deoxyuridine + Pi  (cytosol)
   Genes: NT5C

2039. deoxyuridine:orthophosphate 2-deoxy-D-ribosyltransferase (reversible), EC 2.4.2.3
   deoxyuridine + Pi -> 2-deoxy-D-ribose-1-phosphate + uracil  (cytosol)
   Genes: UPP2

2040. deoxyuridine:orthophosphate 2-deoxy-D-ribosyltransferase, EC 2.4.2.3
   2-deoxy-D-ribose-1-phosphate + uracil -> deoxyuridine + Pi  (cytosol)
   Genes: UPP1

2041. deoxyuridine:orthophosphate 2-deoxy-D-ribosyltransferase (reversible), EC 2.4.2.3
   deoxyuridine + Pi -> 2-deoxy-D-ribose-1-phosphate + uracil  (cytosol)
   Genes: UPP1

2042. Deoxyinosine:orthophosphate ribosyltransferase, EC 2.4.2.1, 2.4.2.4
   2-deoxy-D-ribose-1-phosphate + hypoxanthine -> deoxyinosine + Pi  (cytosol)
   Genes: PNP

2043. 2-deoxy-D-ribose 1-phosphate 1,5-phosphomutase, EC 5.4.2.7
   2-deoxy-D-ribose-1-phosphate -> 2-deoxy-D-ribose-5-phosphate  (cytosol)
   Genes: PGM2

2044. 2-deoxy-D-ribose-5-phosphate acetaldehyde-lyase (D-glyceraldehyde-3-phosphate-forming), EC 4.1.2.4
   2-deoxy-D-ribose-5-phosphate -> acetaldehyde + D-glyceraldehyde 3-phosphate  (cytosol)
   Genes: DERA

2045. Acetaldehyde:NAD+ oxidoreductase, EC 1.2.1.4, 1.2.1.5
   acetaldehyde + H2O + NAD+ -> acetate + 2 H+ + NADH  (cytosol)
   Genes: ALDH3B2

2046. Acetaldehyde:NAD+ oxidoreductase, EC 1.2.1.4, 1.2.1.5
   acetaldehyde + H2O + NAD+ -> acetate + 2 H+ + NADH  (cytosol)
   Genes: ALDH1A3

2047. Acetaldehyde:NADP+ oxidoreductase, EC 1.2.1.5
   acetaldehyde + H2O + NADP+ -> acetate + 2 H+ + NADPH  (cytosol)
   Genes: ALDH3B1

2048. Acetaldehyde:NADP+ oxidoreductase, EC 1.2.1.5
   acetaldehyde + H2O + NADP+ -> acetate + 2 H+ + NADPH  (cytosol)
   Genes: ALDH3A1

2049. Acetaldehyde:NADP+ oxidoreductase, EC 1.2.1.5
   acetaldehyde + H2O + NADP+ -> acetate + 2 H+ + NADPH  (cytosol)
   Genes: ALDH3B2

2050. Acetaldehyde:NADP+ oxidoreductase, EC 1.2.1.5
   acetaldehyde + H2O + NADP+ -> acetate + 2 H+ + NADPH  (cytosol)
   Genes: ALDH1A3

2051. 2-deoxy-D-ribose-5-phosphate acetaldehyde-lyase (D-glyceraldehyde-3-phosphate-forming) (reversible), EC 4.1.2.4
   acetaldehyde + D-glyceraldehyde 3-phosphate -> 2-deoxy-D-ribose-5-phosphate  (cytosol)
   Genes: DERA

2052. 2-deoxy-D-ribose 1-phosphate 1,5-phosphomutase (reversible), EC 5.4.2.7
   2-deoxy-D-ribose-5-phosphate -> 2-deoxy-D-ribose-1-phosphate  (cytosol)
   Genes: PGM2

2053. MAR08072
   2-deoxy-D-ribose-1-phosphate + H2O -> deoxyribose + Pi  (cytosol)

2054. ATP:2-deoxy-D-ribose 5-phosphotransferase, EC 2.7.1.15
   ATP + deoxyribose -> 2-deoxy-D-ribose-5-phosphate + ADP + H+  (cytosol)
   Genes: RBKS

2055. (reversible)
   acetaldehyde + dopamine -> H2O + salsolinol  (cytosol)

2056. MAR06734
   H2O + salsolinol -> acetaldehyde + dopamine  (cytosol)

2057. MAR06765
   3-methoxytyramine + acetaldehyde -> H2O + N-methylsalsolinol  (cytosol)

2058. (reversible)
   H2O + N-methylsalsolinol -> 3-methoxytyramine + acetaldehyde  (cytosol)

2059. 3-Methoxytyramine:oxygen oxidoreductase (deaminating) (copper-containing), EC 1.4.3.4
   3-methoxytyramine + H2O + O2 -> 3-methoxy-4-hydroxyphenylacetaldehyde + H+ + H2O2 + NH3  (cytosol)
   Genes: MAOB

2060. 3-Methoxy-4-hydroxyphenylacetaldehyde:NAD+ oxidoreductase, EC 1.2.1.5
   3-methoxy-4-hydroxyphenylacetaldehyde + H2O + NAD+ -> 2 H+ + homovanillate + NADH  (cytosol)
   Genes: ALDH3B1

2061. 3-Methoxy-4-hydroxyphenylacetaldehyde:NAD+ oxidoreductase, EC 1.2.1.5
   3-methoxy-4-hydroxyphenylacetaldehyde + H2O + NAD+ -> 2 H+ + homovanillate + NADH  (cytosol)
   Genes: ALDH3A1

2062. 3-Methoxy-4-hydroxyphenylacetaldehyde:NAD+ oxidoreductase, EC 1.2.1.5
   3-methoxy-4-hydroxyphenylacetaldehyde + H2O + NAD+ -> 2 H+ + homovanillate + NADH  (cytosol)
   Genes: ALDH3B2

2063. 3-Methoxy-4-hydroxyphenylacetaldehyde:NAD+ oxidoreductase, EC 1.2.1.5
   3-methoxy-4-hydroxyphenylacetaldehyde + H2O + NAD+ -> 2 H+ + homovanillate + NADH  (cytosol)
   Genes: ALDH1A3

2064. 3-Methoxy-4-hydroxyphenylacetaldehyde:NADP+ oxidoreductase, EC 1.2.1.5
   3-methoxy-4-hydroxyphenylacetaldehyde + H2O + NADP+ -> 2 H+ + homovanillate + NADPH  (cytosol)
   Genes: ALDH3B1

2065. 3-Methoxy-4-hydroxyphenylacetaldehyde:NADP+ oxidoreductase, EC 1.2.1.5
   3-methoxy-4-hydroxyphenylacetaldehyde + H2O + NADP+ -> 2 H+ + homovanillate + NADPH  (cytosol)
   Genes: ALDH3A1

2066. 3-Methoxy-4-hydroxyphenylacetaldehyde:NADP+ oxidoreductase, EC 1.2.1.5
   3-methoxy-4-hydroxyphenylacetaldehyde + H2O + NADP+ -> 2 H+ + homovanillate + NADPH  (cytosol)
   Genes: ALDH3B2

2067. 3-Methoxy-4-hydroxyphenylacetaldehyde:NADP+ oxidoreductase, EC 1.2.1.5
   3-methoxy-4-hydroxyphenylacetaldehyde + H2O + NADP+ -> 2 H+ + homovanillate + NADPH  (cytosol)
   Genes: ALDH1A3

2068. 3-Methoxytyramine:oxygen oxidoreductase (deaminating) (copper-containing), EC 1.4.3.4
   3-methoxytyramine + H2O + O2 -> 3-methoxy-4-hydroxyphenylacetaldehyde + H+ + H2O2 + NH3  (cytosol)
   Genes: MAOA

2069. (reversible)
   dopamine + pyruvate -> H2O + salsolinol-1-carboxylate  (cytosol)

2070. MAR06738
   H2O + salsolinol-1-carboxylate -> dopamine + pyruvate  (cytosol)

2071. dopamine,ascorbate:oxygen oxidoreductase (beta-hydroxylating), EC 1.14.17.1
   ascorbate + dopamine + O2 -> dehydroascorbic acid + H2O + noradrenaline  (cytosol)
   Genes: DBH

2072. (reversible), EC 1.8.5.-
   dehydroascorbic acid + dihydrolipoate -> ascorbate + lipoic acid  (cytosol)

2073. MAR01365
   12-peroxy-(5Z,8Z,10E,14Z)-eicosatetraenoate + ascorbate + O2 -> 11,15-cyclo-12,14-cycloperoxy-8-hydroperoxy-(5Z,9E)-eicosadienoate + monodehydroascorbate  (cytosol)

2074. MAR01366
   11,15-cyclo-12,14-cycloperoxy-8-hydroperoxy-(5Z,9E)-eicosadienoate + 4 H+ -> 11,15-cyclo-8,12,14-trihydroxy-(5Z,9E)-eicosadienoic acid + H2O  (cytosol)

2075. (reversible)
   11,15-cyclo-8,12,14-trihydroxy-(5Z,9E)-eicosadienoic acid + H2O -> 11,15-cyclo-12,14-cycloperoxy-8-hydroperoxy-(5Z,9E)-eicosadienoate + 4 H+  (cytosol)

2076. MAR02446
   12,13-epoxy-9-hydroperoxy-(10E)-octadecenoate + monodehydroascorbate -> 12,13-epoxylinoleic acid-radical + ascorbate + O2  (cytosol)

2077. MAR02445
   12,13-epoxylinoleic acid-radical -> 13-oxy-radical-octadecadienoate  (cytosol)

2078. (reversible)
   13-oxy-radical-octadecadienoate + ferrocytochrome C + H2O -> 13(S)-HPODE + ferricytochrome C + H+  (cytosol)

2079. MAR02441_EXP_1, EC 1.11.1.9
   13(S)-HPODE + H+ + NADPH -> 13(S)-HODE + H2O + NADP+  (cytosol)
   Genes: GPX7

2080. MAR02441_EXP_2, EC 1.11.1.9
   13(S)-HPODE + H+ + NADPH -> 13(S)-HODE + H2O + NADP+  (cytosol)
   Genes: PRDX6

2081. MAR02441_EXP_3, EC 1.11.1.9
   13(S)-HPODE + H+ + NADPH -> 13(S)-HODE + H2O + NADP+  (cytosol)
   Genes: GPX8

2082. MAR02441_EXP_4, EC 1.11.1.9
   13(S)-HPODE + H+ + NADPH -> 13(S)-HODE + H2O + NADP+  (cytosol)
   Genes: GPX4

2083. MAR02441_EXP_5, EC 1.11.1.9
   13(S)-HPODE + H+ + NADPH -> 13(S)-HODE + H2O + NADP+  (cytosol)
   Genes: GPX2

2084. MAR02441_EXP_6, EC 1.11.1.9
   13(S)-HPODE + H+ + NADPH -> 13(S)-HODE + H2O + NADP+  (cytosol)
   Genes: GPX6

2085. MAR02441_EXP_7, EC 1.11.1.9
   13(S)-HPODE + H+ + NADPH -> 13(S)-HODE + H2O + NADP+  (cytosol)
   Genes: GPX3

2086. MAR02441_EXP_8, EC 1.11.1.9
   13(S)-HPODE + H+ + NADPH -> 13(S)-HODE + H2O + NADP+  (cytosol)
   Genes: GPX5

2087. MAR02441_EXP_9, EC 1.11.1.9
   13(S)-HPODE + H+ + NADPH -> 13(S)-HODE + H2O + NADP+  (cytosol)
   Genes: GPX1

2088. MAR02442
   13(S)-HPODE + H2O -> 4-hydroperoxy-2-nonenal + nonanoic acid  (cytosol)

2089. (reversible)
   4-hydroperoxy-2-nonenal + nonanoic acid -> 13(S)-HPODE + H2O  (cytosol)

2090. MAR02443
   13(S)-HPODE + ferricytochrome C + H+ -> 13-oxy-radical-octadecadienoate + ferrocytochrome C + H2O  (cytosol)

2091. (reversible)
   13-oxy-radical-octadecadienoate -> 12,13-epoxylinoleic acid-radical  (cytosol)

2092. (reversible)
   12,13-epoxylinoleic acid-radical + ascorbate + O2 -> 12,13-epoxy-9-hydroperoxy-(10E)-octadecenoate + monodehydroascorbate  (cytosol)

2093. (reversible)
   12,13-epoxy-9-hydroperoxy-(10E)-octadecenoate + ferrocytochrome C + H+ -> 12,13-epoxy-9-alkoxy-(10E)-octadecenoate + ferricytochrome C + H2O  (cytosol)

2094. MAR02447
   12,13-epoxy-9-alkoxy-(10E)-octadecenoate + ferricytochrome C + H2O -> 12,13-epoxy-9-hydroperoxy-(10E)-octadecenoate + ferrocytochrome C + H+  (cytosol)

2095. NADPH:ferricytochrome oxidoreductase, EC 1.6.2.4
   2 ferrocytochrome C + H+ + NADP+ -> 2 ferricytochrome C + NADPH  (cytosol)
   Genes: POR

2096. NADPH:ferricytochrome oxidoreductase (reversible), EC 1.6.2.4
   2 ferricytochrome C + NADPH -> 2 ferrocytochrome C + H+ + NADP+  (cytosol)
   Genes: POR

2097. MAR02449
   12,13-epoxy-9-alkoxy-(10E)-octadecenoate + H2O -> 9,10-12,13-diepoxy-octadecanoate + hydroxide  (cytosol)

2098. MAR02450
   9,10-12,13-diepoxy-octadecanoate + O2 -> 1-hydroperoxy-8-carboxyoctyl-3,4-epoxynon-(2E)-enyl-ether  (cytosol)

2099. MAR02451
   1-hydroperoxy-8-carboxyoctyl-3,4-epoxynon-(2E)-enyl-ether -> 4-oxo-2-nonenal + azelaic acid + 3 H+  (cytosol)

2100. (reversible)
   4-oxo-2-nonenal + azelaic acid + 3 H+ -> 1-hydroperoxy-8-carboxyoctyl-3,4-epoxynon-(2E)-enyl-ether  (cytosol)

2101. MAR02452
   1-hydroperoxy-8-carboxyoctyl-3,4-epoxynon-(2E)-enyl-ether -> 3,4-epoxynonanal + azelaic acid + H+  (cytosol)

2102. (reversible)
   3,4-epoxynonanal + azelaic acid + H+ -> 1-hydroperoxy-8-carboxyoctyl-3,4-epoxynon-(2E)-enyl-ether  (cytosol)

2103. MAR02454
   3,4-epoxynonanal -> 4-hydroxy-2-nonenal  (cytosol)

2104. MAR00037
   16alpha-hydroxyestrone [cytosol] + 16alpha-hydroxyestrone [endoplasmic reticulum] + 19-hydroxytestosterone [endoplasmic reticulum] + 21-hydroxyallopregnanolone [cytosol] + 27alpha-hydroxy-7-dehydrocholesterol [cytosol] + 2-hydroxy-17beta-estradiol-1-S-glutathione [cytosol] + 2-hydroxy-17beta-estradiol-1-S-glutathione [mitochondria] + 2-hydroxy-17beta-estradiol-1-S-glutathione [endoplasmic reticulum] + 2-hydroxy-17beta-estradiol-1-S-glutathione [peroxisome] + 2-hydroxy-17beta-estradiol-4-S-glutathione [cytosol] + 2-hydroxy-17beta-estradiol-4-S-glutathione [mitochondria] + 2-hydroxy-17beta-estradiol-4-S-glutathione [endoplasmic reticulum] + 2-hydroxy-17beta-estradiol-4-S-glutathione [peroxisome] + 2-hydroxy-3-methoxy-17beta-estradiol [cytosol] + 2-hydroxy-3-methoxyestrone [cytosol] + 2-hydroxyestradiol-17beta [lysosome] + 2-hydroxyestradiol-17beta [endoplasmic reticulum] + 2-hydroxyestrone-1-S-glutathione [cytosol] + 2-hydroxyestrone-1-S-glutathione [mitochondria] + 2-hydroxyestrone-1-S-glutathione [endoplasmic reticulum] + 2-hydroxyestrone-1-S-glutathione [peroxisome] + 2-hydroxyestrone-4-S-glutathione [cytosol] + 2-hydroxyestrone-4-S-glutathione [mitochondria] + 2-hydroxyestrone-4-S-glutathione [endoplasmic reticulum] + 2-hydroxyestrone-4-S-glutathione [peroxisome] + 2-methoxyestradiol-17beta [cytosol] + 2-methoxyestrone [cytosol] + 2-methoxyestrone [endoplasmic reticulum] + 3alpha,7alpha,12alpha,25-tetrahydroxy-5beta-cholestane-24-one [endoplasmic reticulum] + 3alpha-hydroxy-5alpha-pregnan-20-one [cytosol] + 3-monoiodo-L-thyronine [endoplasmic reticulum] + 3-O-methyldopa [cytosol] + 4-(2-amino-3-hydroxyphenyl)-4-oxobutanoic acid-O-glucoside [cytosol] + 4-(methylnitrosamino)-1-(1-oxido-3-pyridinyl)-1-butanone [cytosol] + 4,6,7-trihydroxy-1,2,3,4-tetrahydroisoquinoline [cytosol] + 4,6-dihydroxyquinoline [cytosol] + 4,8-dihydroxyquinoline [cytosol] + 4-hydroxy-17beta-estradiol-2-S-glutathione [cytosol] + 4-hydroxy-17beta-estradiol-2-S-glutathione [mitochondria] + 4-hydroxy-17beta-estradiol-2-S-glutathione [endoplasmic reticulum] + 4-hydroxy-17beta-estradiol-2-S-glutathione [peroxisome] + 4-hydroxy-2-nonenal [cytosol] + 4-hydroxyestrone-2-S-glutathione [cytosol] + 4-hydroxyestrone-2-S-glutathione [mitochondria] + 4-hydroxyestrone-2-S-glutathione [endoplasmic reticulum] + 4-hydroxyestrone-2-S-glutathione [peroxisome] + 4-methoxy-17beta-estradiol [cytosol] + 4-methoxyestrone [cytosol] + estrone-2,3-semiquinone [endoplasmic reticulum] + estrone-3,4-semiquinone [endoplasmic reticulum] + methaneselenol [cytosol] -> steroids [extracellular]

2105. (reversible)
   4-hydroxy-2-nonenal -> 3,4-epoxynonanal  (cytosol)

2106. (reversible)
   4-oxo-2-nonenal + H2O -> 4-hydroperoxy-2-nonenal  (cytosol)

2107. MAR02453
   4-hydroperoxy-2-nonenal -> 4-oxo-2-nonenal + H2O  (cytosol)

2108. MAR03830, EC 4.2.1.17
   9,10-12,13-diepoxy-octadecanoate -> 12,13-epoxy-9-alkoxy-(10E)-octadecenoate + H+  (cytosol)

2109. melatonin,NADPH---hemoprotein reductase:oxygen oxidoreductase (reversible), EC 1.14.14.1
   hydroxide + melatonin -> 6-hydroxymelatonin + H+  (cytosol)
   Genes: CYP1B1

2110. (reversible), EC 3.4.21.59
   6-hydroxymelatonin + 2 H+ -> H2O + melatonin  (cytosol)

2111. MAR03119, EC 3.4.21.59
   H2O + melatonin -> 6-hydroxymelatonin + 2 H+  (cytosol)

2112. melatonin,NADPH---hemoprotein reductase:oxygen oxidoreductase, EC 1.14.14.1
   6-hydroxymelatonin + H+ -> hydroxide + melatonin  (cytosol)
   Genes: CYP1B1

2113. melatonin,NADPH---hemoprotein reductase:oxygen oxidoreductase (reversible), EC 1.14.14.1
   hydroxide + melatonin -> 6-hydroxymelatonin + H+  (cytosol)
   Genes: CYP1A1

2114. melatonin,NADPH---hemoprotein reductase:oxygen oxidoreductase, EC 1.14.14.1
   6-hydroxymelatonin + H+ -> hydroxide + melatonin  (cytosol)
   Genes: CYP1A1

2115. melatonin,NADPH---hemoprotein reductase:oxygen oxidoreductase (reversible), EC 1.14.14.1
   hydroxide + melatonin -> 6-hydroxymelatonin + H+  (cytosol)
   Genes: CYP1A2

2116. melatonin,NADPH---hemoprotein reductase:oxygen oxidoreductase, EC 1.14.14.1
   6-hydroxymelatonin + H+ -> hydroxide + melatonin  (cytosol)
   Genes: CYP1A2

2117. MAR04552
   hydroxide + melatonin -> melatonin radical  (cytosol)

2118. (reversible), EC 3.4.15.1
   H+ + melatonin radical -> H2O + melatonin  (cytosol)

2119. MAR03120, EC 2.5.1.18
   4 H+ + 3 melatonin + 4 O2- -> 3 formyl-N-acetyl-5-methoxykynurenamine + 2 H2O  (cytosol)

2120. MAR03168, EC 3.4.15.1
   H2O + melatonin -> H+ + melatonin radical  (cytosol)

2121. MAR03255
   melatonin radical -> cyclic-3-hydroxymelatonin + H+  (cytosol)

2122. MAR04553
   cyclic-3-hydroxymelatonin + H2O -> hydroxide + melatonin radical  (cytosol)

2123. (reversible)
   hydroxide + melatonin radical -> cyclic-3-hydroxymelatonin + H2O  (cytosol)

2124. MAR06393
   hydroxide + monodehydroascorbate -> dehydroascorbic acid + H2O  (cytosol)

2125. MAR06396_EXP_1
   dehydroascorbic acid + H+ + NADPH -> ascorbate + NADP+  (cytosol)
   Genes: GLRX2

2126. MAR06394, EC 1.8.5.-
   ascorbate + lipoic acid -> dehydroascorbic acid + dihydrolipoate  (cytosol)

2127. MAR06396_EXP_2
   dehydroascorbic acid + H+ + NADPH -> ascorbate + NADP+  (cytosol)
   Genes: GLRX

2128. MAR06606
   ascorbate + urate radical -> monodehydroascorbate + urate  (cytosol)

2129. MAR03265, EC 1.1.1.188
   monodehydroascorbate -> dehydroascorbic acid + H+  (cytosol)

2130. glutathione:dehydroascorbate oxidoreductase
   dehydroascorbic acid + 2 GSH -> ascorbate + GSSG  (cytosol)

2131. MAR08619
   ascorbate + 2 H+ + 2 O2- -> dehydroascorbic acid + 2 H2O2  (cytosol)

2132. L-Dehydroascorbate lactonohydrolase
   dehydroascorbic acid + H2O -> 2,3-diketo-L-gulonate  (cytosol)

2133. MAR08624
   2,3-diketo-L-gulonate + H2O2 -> 2 H+ + oxalate + threonate  (cytosol)

2134. Small metabolite pool for biomass reaction
   0.0043 (S)-dihydroorotate + 0.0014 2,3-bisphospho-D-glycerate + 0.0022 3-phospho-D-glycerate + 0.0025 3-phosphoserine + 0.0002 acetyl-CoA + 0.0033 ADP + 0.0046 AKG + 0.0404 alanine + 0.0002 AMP + 0.0015 arginine + 0.0012 asparagine + 0.0865 aspartate + 0.0271 ATP + 0.0034 citrate + 0.0234 CoA + 0.0052 CTP + 0.0005 cysteine + 0.0001 dAMP + 0.0002 dCMP + 0.0094 DHAP + 0.0088 fructose-1,6-bisphosphate + 0.0006 fructose-6-phosphate + 0.0028 fumarate + 0.0008 D-glyceraldehyde 3-phosphate + 0.0002 GDP + 0.0039 glucose-6-phosphate + 0.3694 glutamate + 0.0998 glutamine + 0.0215 glycine + 0.0001 GMP + 0.0179 GSH + 0.0001 GSSG + 0.0039 GTP + 0.0024 histidine + 0.0002 isocitrate + 0.0102 isoleucine + 0.0102 leucine + 0.0029 lysine + 0.0081 malate + 0.0037 methionine + 0.0029 NAD+ + 0.0004 NADH + 0.0002 NADP+ + 0.0004 NADPH + 0.0049 phenylalanine + 0.0102 phenylpyruvate + 0.0071 proline + 0.034 pyruvate + 0.0002 ribose-5-phosphate + 0.0282 serine + 0.0388 threonine + 0.001 tryptophan + 0.0054 tyrosine + 0.0008 UDP + 0.0088 UDP-glucose + 0.0006 UDP-glucuronate + 0.052 UDP-N-acetylglucosamine + 0.0102 UTP + 0.0088 valine -> metabolite pool biomass  (cytosol)

2135. Generic human cell biomass reaction
   45 ATP [cytosol] + 0.0267 DNA [nucleus] + 45 H2O [cytosol] + 0.1124 RNA [cytosol] + 0.4062 glycogen [cytosol] + 0.0012 cofactor pool biomass [cytosol] + 5.3375 protein pool biomass [cytosol] + 0.2212 lipid pool biomass [cytosol] + 0.4835 metabolite pool biomass [cytosol] -> 45 ADP [cytosol] + 45 H+ [cytosol] + 45 Pi [cytosol] + biomass [cytosol]

2136. Formation of Homocystine (reversible)
   GSSG + 2 homocysteine -> 2 GSH + L-Homocystine  (cytosol)

2137. Glutathione: 5-HPETE oxidoreductase, EC 1.11.1.9
   5(S)-HPETE + 2 GSH -> 5(S)-HETE + GSSG + H2O  (cytosol)
   Genes: GPX2

2138. Glutathione: 5-HPETE oxidoreductase, EC 1.11.1.9
   5(S)-HPETE + 2 GSH -> 5(S)-HETE + GSSG + H2O  (cytosol)
   Genes: GPX6

2139. Glutathione: 5-HPETE oxidoreductase, EC 1.11.1.9
   5(S)-HPETE + 2 GSH -> 5(S)-HETE + GSSG + H2O  (cytosol)
   Genes: GPX3

2140. Glutathione: 5-HPETE oxidoreductase, EC 1.11.1.9
   5(S)-HPETE + 2 GSH -> 5(S)-HETE + GSSG + H2O  (cytosol)
   Genes: GPX5

2141. Glutathione: 5-HPETE oxidoreductase, EC 1.11.1.9
   5(S)-HPETE + 2 GSH -> 5(S)-HETE + GSSG + H2O  (cytosol)
   Genes: GPX1

2142. MAR01037, EC 1.13.11.31
   12(S)-HPETE + 2 GSH -> 12(S)-HETE + GSSG + H2O  (cytosol)
   Genes: ALOX12

2143. MAR01040
   12(S)-HETE + NADP+ -> 12-oxoETE + H+ + NADPH  (cytosol)

2144. MAR01071_EXP_1, EC 1.14.13.30
   12(S)-HETE + H+ + NADPH + O2 -> 12,20-diHETE + H2O + NADP+  (cytosol)
   Genes: CYP4F11

2145. MAR01071_EXP_2, EC 1.14.13.30
   12(S)-HETE + H+ + NADPH + O2 -> 12,20-diHETE + H2O + NADP+  (cytosol)
   Genes: CYP4F22

2146. MAR01071_EXP_3, EC 1.14.13.30
   12(S)-HETE + H+ + NADPH + O2 -> 12,20-diHETE + H2O + NADP+  (cytosol)
   Genes: CYP4F2

2147. MAR01071_EXP_4, EC 1.14.13.30
   12(S)-HETE + H+ + NADPH + O2 -> 12,20-diHETE + H2O + NADP+  (cytosol)
   Genes: CYP4F8

2148. MAR01071_EXP_5, EC 1.14.13.30
   12(S)-HETE + H+ + NADPH + O2 -> 12,20-diHETE + H2O + NADP+  (cytosol)
   Genes: CYP4F3

2149. MAR01073, EC 1.13.11.31
   12(S)-HETE + 2 H+ + O2 -> 11,12-dihydroxy-(5E,7E,9E,14Z)-eicosatetraenoate + H2O  (cytosol)
   Genes: ALOX12

2150. MAR01074_EXP_1, EC 1.3.1.-
   12(S)-HETE + H+ + NADH -> 12-hetre + NAD+  (cytosol)
   Genes: PTGR1

2151. (reversible), EC 1.3.1.-
   12-hetre + NAD+ -> 12(S)-HETE + H+ + NADH  (cytosol)
   Genes: PTGR1

2152. MAR01074_EXP_2, EC 1.3.1.-
   12(S)-HETE + H+ + NADH -> 12-hetre + NAD+  (cytosol)
   Genes: HSD17B12

2153. (reversible), EC 1.3.1.-
   12-hetre + NAD+ -> 12(S)-HETE + H+ + NADH  (cytosol)
   Genes: HSD17B12

2154. MAR01074_EXP_3, EC 1.3.1.-
   12(S)-HETE + H+ + NADH -> 12-hetre + NAD+  (cytosol)
   Genes: TECRL

2155. (reversible), EC 1.3.1.-
   12-hetre + NAD+ -> 12(S)-HETE + H+ + NADH  (cytosol)
   Genes: TECRL

2156. MAR01075, EC 1.13.11.34
   12(S)-HETE + 2 H+ + O2 -> H2O + leukotriene B4  (cytosol)
   Genes: ALOX5

2157. MAR01050_EXP_1, EC 2.5.1.18
   GSH + hepoxilin A3 -> hepoxilin A3-c  (cytosol)
   Genes: MGST1

2158. (reversible), EC 2.5.1.18
   hepoxilin A3-c -> GSH + hepoxilin A3  (cytosol)
   Genes: MGST1

2159. MAR01050_EXP_10, EC 2.5.1.18
   GSH + hepoxilin A3 -> hepoxilin A3-c  (cytosol)
   Genes: MGST3

2160. (reversible), EC 2.5.1.18
   hepoxilin A3-c -> GSH + hepoxilin A3  (cytosol)
   Genes: MGST3

2161. MAR01050_EXP_11, EC 2.5.1.18
   GSH + hepoxilin A3 -> hepoxilin A3-c  (cytosol)
   Genes: PTGES

2162. (reversible), EC 2.5.1.18
   hepoxilin A3-c -> GSH + hepoxilin A3  (cytosol)
   Genes: PTGES

2163. MAR01050_EXP_12, EC 2.5.1.18
   GSH + hepoxilin A3 -> hepoxilin A3-c  (cytosol)
   Genes: GSTO1

2164. (reversible), EC 2.5.1.18
   hepoxilin A3-c -> GSH + hepoxilin A3  (cytosol)
   Genes: GSTO1

2165. MAR01050_EXP_13, EC 2.5.1.18
   GSH + hepoxilin A3 -> hepoxilin A3-c  (cytosol)
   Genes: HPGDS

2166. (reversible), EC 2.5.1.18
   hepoxilin A3-c -> GSH + hepoxilin A3  (cytosol)
   Genes: HPGDS

2167. MAR01050_EXP_14, EC 2.5.1.18
   GSH + hepoxilin A3 -> hepoxilin A3-c  (cytosol)
   Genes: GSTM4

2168. (reversible), EC 2.5.1.18
   hepoxilin A3-c -> GSH + hepoxilin A3  (cytosol)
   Genes: GSTM4

2169. MAR01050_EXP_15, EC 2.5.1.18
   GSH + hepoxilin A3 -> hepoxilin A3-c  (cytosol)
   Genes: GSTA4

2170. (reversible), EC 2.5.1.18
   hepoxilin A3-c -> GSH + hepoxilin A3  (cytosol)
   Genes: GSTA4

2171. MAR01050_EXP_16, EC 2.5.1.18
   GSH + hepoxilin A3 -> hepoxilin A3-c  (cytosol)
   Genes: GSTA3

2172. (reversible), EC 2.5.1.18
   hepoxilin A3-c -> GSH + hepoxilin A3  (cytosol)
   Genes: GSTA3

2173. MAR01050_EXP_17, EC 2.5.1.18
   GSH + hepoxilin A3 -> hepoxilin A3-c  (cytosol)
   Genes: GSTA5

2174. (reversible), EC 2.5.1.18
   hepoxilin A3-c -> GSH + hepoxilin A3  (cytosol)
   Genes: GSTA5

2175. MAR01050_EXP_18, EC 2.5.1.18
   GSH + hepoxilin A3 -> hepoxilin A3-c  (cytosol)
   Genes: GSTK1

2176. (reversible), EC 2.5.1.18
   hepoxilin A3-c -> GSH + hepoxilin A3  (cytosol)
   Genes: GSTK1

2177. MAR01050_EXP_19, EC 2.5.1.18
   GSH + hepoxilin A3 -> hepoxilin A3-c  (cytosol)
   Genes: GSTM2

2178. (reversible), EC 2.5.1.18
   hepoxilin A3-c -> GSH + hepoxilin A3  (cytosol)
   Genes: GSTM2

2179. MAR01050_EXP_2, EC 2.5.1.18
   GSH + hepoxilin A3 -> hepoxilin A3-c  (cytosol)
   Genes: GSTO2

2180. (reversible), EC 2.5.1.18
   hepoxilin A3-c -> GSH + hepoxilin A3  (cytosol)
   Genes: GSTO2

2181. MAR01050_EXP_20, EC 2.5.1.18
   GSH + hepoxilin A3 -> hepoxilin A3-c  (cytosol)
   Genes: GSTA1

2182. (reversible), EC 2.5.1.18
   hepoxilin A3-c -> GSH + hepoxilin A3  (cytosol)
   Genes: GSTA1

2183. MAR01050_EXP_21, EC 2.5.1.18
   GSH + hepoxilin A3 -> hepoxilin A3-c  (cytosol)
   Genes: GSTA2

2184. (reversible), EC 2.5.1.18
   hepoxilin A3-c -> GSH + hepoxilin A3  (cytosol)
   Genes: GSTA2

2185. MAR01050_EXP_3, EC 2.5.1.18
   GSH + hepoxilin A3 -> hepoxilin A3-c  (cytosol)
   Genes: GSTP1

2186. (reversible), EC 2.5.1.18
   hepoxilin A3-c -> GSH + hepoxilin A3  (cytosol)
   Genes: GSTP1

2187. MAR01050_EXP_4, EC 2.5.1.18
   GSH + hepoxilin A3 -> hepoxilin A3-c  (cytosol)
   Genes: MGST2

2188. (reversible), EC 2.5.1.18
   hepoxilin A3-c -> GSH + hepoxilin A3  (cytosol)
   Genes: MGST2

2189. MAR01050_EXP_5, EC 2.5.1.18
   GSH + hepoxilin A3 -> hepoxilin A3-c  (cytosol)
   Genes: GSTZ1

2190. (reversible), EC 2.5.1.18
   hepoxilin A3-c -> GSH + hepoxilin A3  (cytosol)
   Genes: GSTZ1

2191. MAR01050_EXP_6, EC 2.5.1.18
   GSH + hepoxilin A3 -> hepoxilin A3-c  (cytosol)
   Genes: GSTT2B

2192. (reversible), EC 2.5.1.18
   hepoxilin A3-c -> GSH + hepoxilin A3  (cytosol)
   Genes: GSTT2B

2193. MAR01050_EXP_7, EC 2.5.1.18
   GSH + hepoxilin A3 -> hepoxilin A3-c  (cytosol)
   Genes: GSTM1

2194. (reversible), EC 2.5.1.18
   hepoxilin A3-c -> GSH + hepoxilin A3  (cytosol)
   Genes: GSTM1

2195. MAR01050_EXP_8, EC 2.5.1.18
   GSH + hepoxilin A3 -> hepoxilin A3-c  (cytosol)
   Genes: GSTM5

2196. (reversible), EC 2.5.1.18
   hepoxilin A3-c -> GSH + hepoxilin A3  (cytosol)
   Genes: GSTM5

2197. MAR01050_EXP_9, EC 2.5.1.18
   GSH + hepoxilin A3 -> hepoxilin A3-c  (cytosol)
   Genes: GSTM3

2198. (reversible), EC 2.5.1.18
   hepoxilin A3-c -> GSH + hepoxilin A3  (cytosol)
   Genes: GSTM3

2199. MAR01063, EC 1.13.11.31
   8(S)-HPETE + 2 GSH -> 8(S)-HETE + GSSG + H2O  (cytosol)
   Genes: ALOX12

2200. (7E,9E,11Z,14Z)-(5S,6S)-5,6-Epoxyicosa-7,9,11,14-tetraenoate:glutathione leukotriene-transferase (epoxide-ring-opening), EC 4.4.1.20
   GSH + leukotriene A4 -> leukotriene C4  (cytosol)
   Genes: LTC4S

2201. leukotriene-C4 hydrolase, EC 2.3.2.2
   H2O + leukotriene C4 -> glutamate + LTD4  (cytosol)
   Genes: GGT5

2202. L-Cysteine:2-oxoglutarate aminotransferase (reversible), EC 2.6.1.1, 2.6.1.3
   glutamate + mercaptopyruvate -> AKG + cysteine  (cytosol)
   Genes: GOT1

2203. L-Cysteine:2-oxoglutarate aminotransferase, EC 2.6.1.1, 2.6.1.3
   AKG + cysteine -> glutamate + mercaptopyruvate  (cytosol)
   Genes: GOT1

2204. L-Cysteine:2-oxoglutarate aminotransferase (reversible), EC 2.6.1.1, 2.6.1.3
   glutamate + mercaptopyruvate -> AKG + cysteine  (cytosol)
   Genes: GOT2

2205. L-Cysteine:2-oxoglutarate aminotransferase, EC 2.6.1.1, 2.6.1.3
   AKG + cysteine -> glutamate + mercaptopyruvate  (cytosol)
   Genes: GOT2

2206. MAR04222_EXP_1, EC 2.6.1.7
   4-hydroxy-2-quinolinecarboxylic acid + glutamate + H2O -> AKG + kynurenine  (cytosol)
   Genes: AADAT

2207. (reversible), EC 2.6.1.7
   AKG + kynurenine -> 4-hydroxy-2-quinolinecarboxylic acid + glutamate + H2O  (cytosol)
   Genes: AADAT

2208. MAR04222_EXP_2, EC 2.6.1.7
   4-hydroxy-2-quinolinecarboxylic acid + glutamate + H2O -> AKG + kynurenine  (cytosol)
   Genes: KYAT3

2209. (reversible), EC 2.6.1.7
   AKG + kynurenine -> 4-hydroxy-2-quinolinecarboxylic acid + glutamate + H2O  (cytosol)
   Genes: KYAT3

2210. MAR04222_EXP_3, EC 2.6.1.7
   4-hydroxy-2-quinolinecarboxylic acid + glutamate + H2O -> AKG + kynurenine  (cytosol)
   Genes: KYAT1

2211. (reversible), EC 2.6.1.7
   AKG + kynurenine -> 4-hydroxy-2-quinolinecarboxylic acid + glutamate + H2O  (cytosol)
   Genes: KYAT1

2212. (reversible), EC 2.6.1.7
   glutamate + H2O + xanthurenate -> 3-hydroxy-L-kynurenine + AKG  (cytosol)
   Genes: AADAT

2213. L-Kynurenine,NADPH:oxygen oxidoreductase (3-hydroxylating), EC 1.14.13.9
   3-hydroxy-L-kynurenine + H2O + NADP+ -> H+ + kynurenine + NADPH + O2  (cytosol)
   Genes: KMO

2214. L-Kynurenine,NADPH:oxygen oxidoreductase (3-hydroxylating) (reversible), EC 1.14.13.9
   H+ + kynurenine + NADPH + O2 -> 3-hydroxy-L-kynurenine + H2O + NADP+  (cytosol)
   Genes: KMO

2215. 3-Hydroxy-L-kynurenine hydrolase, EC 3.7.1.3
   3-hydroxy-L-kynurenine + H2O -> 3-hydroxyanthranilate + alanine  (cytosol)
   Genes: KYNU

2216. 3-Hydroxyanthranilate:oxygen 3,4-oxidoreductase (decyclizing), EC 1.13.11.6
   3-hydroxyanthranilate + O2 -> 2-amino-3-carboxymuconate semialdehyde + H+  (cytosol)
   Genes: HAAO

2217. 2-Amino-3-carboxymuconate semialdehyde carboxy-lyase, EC 4.1.1.45
   2-amino-3-carboxymuconate semialdehyde + H+ -> 2-aminomuconate semialdehyde + CO2  (cytosol)
   Genes: ACMSD

2218. MAR04232
   2-aminomuconate semialdehyde -> H+ + H2O + picolinic acid  (cytosol)

2219. (reversible)
   H+ + H2O + picolinic acid -> 2-aminomuconate semialdehyde  (cytosol)

2220. 2-Aminomuconate semialdehyde:NAD+ 6-oxidoreductase, EC 1.2.1.32
   2-aminomuconate semialdehyde + H2O + NAD+ -> 2-aminomuconate + 2 H+ + NADH  (cytosol)

2221. MAR04235, EC 1.5.1.-
   2-aminomuconate + H2O + NADPH -> 2-oxoadipate + NADP+ + NH3  (cytosol)

2222. L-2-aminoadipate:2-oxoglutarate aminotransferase, EC 2.6.1.39
   2-oxoadipate + glutamate -> AKG + L-2-aminoadipate  (cytosol)
   Genes: AADAT

2223. 3-hydroxy-L-kynurenine:2-oxoglutarate aminotransferase, EC 2.6.1.7
   3-hydroxy-L-kynurenine + AKG -> 4-(2-amino-3-hydroxyphenyl)-2,4-dioxobutanoate + glutamate  (cytosol)
   Genes: AADAT

2224. MAR04245
   4-(2-amino-3-hydroxyphenyl)-2,4-dioxobutanoate -> H2O + xanthurenate  (cytosol)

2225. (reversible), EC 2.6.1.7
   glutamate + H2O + xanthurenate -> 3-hydroxy-L-kynurenine + AKG  (cytosol)
   Genes: KYAT3

2226. 3-hydroxy-L-kynurenine:2-oxoglutarate aminotransferase, EC 2.6.1.7
   3-hydroxy-L-kynurenine + AKG -> 4-(2-amino-3-hydroxyphenyl)-2,4-dioxobutanoate + glutamate  (cytosol)
   Genes: KYAT3

2227. (reversible), EC 2.6.1.7
   glutamate + H2O + xanthurenate -> 3-hydroxy-L-kynurenine + AKG  (cytosol)
   Genes: KYAT1

2228. 3-hydroxy-L-kynurenine:2-oxoglutarate aminotransferase, EC 2.6.1.7
   3-hydroxy-L-kynurenine + AKG -> 4-(2-amino-3-hydroxyphenyl)-2,4-dioxobutanoate + glutamate  (cytosol)
   Genes: KYAT1

2229. L-glutamate:L-cysteine gamma-ligase (ADP-forming), EC 6.3.2.2
   ATP + cysteine + glutamate -> ADP + gamma-glutamyl-cysteine + H+ + Pi  (cytosol)
   Genes: GCLC and GCLM

2230. gamma-L-glutamyl-L-cysteine:glycine ligase (ADP-forming), EC 6.3.2.3
   ATP + gamma-glutamyl-cysteine + glycine -> ADP + GSH + H+ + Pi  (cytosol)
   Genes: GSS

2231. MAR01367_EXP_1, EC 1.1.1.188, 2.5.1.18
   GSH + prostaglandin J2 -> S-(PGJ2)-glutathione  (cytosol)
   Genes: MGST1

2232. (reversible), EC 1.1.1.188, 2.5.1.18
   S-(PGJ2)-glutathione -> GSH + prostaglandin J2  (cytosol)
   Genes: MGST1

2233. MAR01367_EXP_10, EC 1.1.1.188, 2.5.1.18
   GSH + prostaglandin J2 -> S-(PGJ2)-glutathione  (cytosol)
   Genes: MGST3

2234. (reversible), EC 1.1.1.188, 2.5.1.18
   S-(PGJ2)-glutathione -> GSH + prostaglandin J2  (cytosol)
   Genes: MGST3

2235. MAR01367_EXP_11, EC 1.1.1.188, 2.5.1.18
   GSH + prostaglandin J2 -> S-(PGJ2)-glutathione  (cytosol)
   Genes: PTGES

2236. (reversible), EC 1.1.1.188, 2.5.1.18
   S-(PGJ2)-glutathione -> GSH + prostaglandin J2  (cytosol)
   Genes: PTGES

2237. MAR01367_EXP_12, EC 1.1.1.188, 2.5.1.18
   GSH + prostaglandin J2 -> S-(PGJ2)-glutathione  (cytosol)
   Genes: GSTO1

2238. (reversible), EC 1.1.1.188, 2.5.1.18
   S-(PGJ2)-glutathione -> GSH + prostaglandin J2  (cytosol)
   Genes: GSTO1

2239. MAR01367_EXP_13, EC 1.1.1.188, 2.5.1.18
   GSH + prostaglandin J2 -> S-(PGJ2)-glutathione  (cytosol)
   Genes: HPGDS

2240. (reversible), EC 1.1.1.188, 2.5.1.18
   S-(PGJ2)-glutathione -> GSH + prostaglandin J2  (cytosol)
   Genes: HPGDS

2241. MAR01367_EXP_14, EC 1.1.1.188, 2.5.1.18
   GSH + prostaglandin J2 -> S-(PGJ2)-glutathione  (cytosol)
   Genes: GSTM4

2242. (reversible), EC 1.1.1.188, 2.5.1.18
   S-(PGJ2)-glutathione -> GSH + prostaglandin J2  (cytosol)
   Genes: GSTM4

2243. MAR01367_EXP_15, EC 1.1.1.188, 2.5.1.18
   GSH + prostaglandin J2 -> S-(PGJ2)-glutathione  (cytosol)
   Genes: GSTA4

2244. (reversible), EC 1.1.1.188, 2.5.1.18
   S-(PGJ2)-glutathione -> GSH + prostaglandin J2  (cytosol)
   Genes: GSTA4

2245. MAR01367_EXP_16, EC 1.1.1.188, 2.5.1.18
   GSH + prostaglandin J2 -> S-(PGJ2)-glutathione  (cytosol)
   Genes: GSTA3

2246. (reversible), EC 1.1.1.188, 2.5.1.18
   S-(PGJ2)-glutathione -> GSH + prostaglandin J2  (cytosol)
   Genes: GSTA3

2247. MAR01367_EXP_17, EC 1.1.1.188, 2.5.1.18
   GSH + prostaglandin J2 -> S-(PGJ2)-glutathione  (cytosol)
   Genes: GSTA5

2248. (reversible), EC 1.1.1.188, 2.5.1.18
   S-(PGJ2)-glutathione -> GSH + prostaglandin J2  (cytosol)
   Genes: GSTA5

2249. MAR01367_EXP_18, EC 1.1.1.188, 2.5.1.18
   GSH + prostaglandin J2 -> S-(PGJ2)-glutathione  (cytosol)
   Genes: AKR1C3

2250. (reversible), EC 1.1.1.188, 2.5.1.18
   S-(PGJ2)-glutathione -> GSH + prostaglandin J2  (cytosol)
   Genes: AKR1C3